Pathway: Microbial metabolism in diverse environments - Agarivorans sp. OAG1 (part 2 of 2)
KEGG pathway agar01120
Organism: Agarivorans sp. OAG1 (Prokaryotes > Bacteria > other Gammaproteobacteria > Agarivorans)
Genes are placed on KEGG's reference pathway by orthology. The organism may not use every step.

Further reactions
4-Aminobutanoate <=> Succinate semialdehyde. 4-Aminobutanoate + 2-Oxoglutarate <=> Succinate semialdehyde + L-Glutamate (R01648, EC 2.6.1.19). Catalysed by 4-aminobutyrate aminotransferase / (S)-3-amino-2-methylpropionate transaminase / 5-aminovalerate transaminase: OAG1_19870.
L-Glutamate <=> L-Glutamyl-tRNA(Glu). tRNA(Glu) + L-Glutamate + ATP <=> L-Glutamyl-tRNA(Glu) + Diphosphate + AMP (R05578, EC 6.1.1.17). Catalysed by glutamyl-tRNA synthetase: gltX (OAG1_29410).
L-Glutamyl-tRNA(Glu) <=> (S)-4-Amino-5-oxopentanoate. L-Glutamyl-tRNA(Glu) + NADPH + H+ <=> (S)-4-Amino-5-oxopentanoate + tRNA(Glu) + NADP+ (R04109, EC 1.2.1.70). Catalysed by glutamyl-tRNA reductase: hemA (OAG1_13890).
(S)-4-Amino-5-oxopentanoate <=> 5-Aminolevulinate. 5-Aminolevulinate <=> (S)-4-Amino-5-oxopentanoate (R02272, EC 5.4.3.8). Catalysed by glutamate-1-semialdehyde 2,1-aminomutase: hemL (OAG1_06310).
5-Aminolevulinate <=> Porphobilinogen. 2 5-Aminolevulinate <=> Porphobilinogen + 2 H2O (R00036, EC 4.2.1.24). Catalysed by porphobilinogen synthase: hemB (OAG1_40300).
Porphobilinogen <=> Hydroxymethylbilane. 4 Porphobilinogen + H2O <=> Hydroxymethylbilane + 4 Ammonia (R00084, EC 2.5.1.61). Catalysed by hydroxymethylbilane synthase: hemC (OAG1_40120).
Hydroxymethylbilane <=> Uroporphyrinogen III. Hydroxymethylbilane <=> Uroporphyrinogen III + H2O (R03165, EC 4.2.1.75). Catalysed by uroporphyrinogen-III synthase: hemD (OAG1_40130).
Uroporphyrinogen III <=> Precorrin 2. 2 S-Adenosyl-L-methionine + Uroporphyrinogen III <=> 2 S-Adenosyl-L-homocysteine + Precorrin 2 (R03194, EC 2.1.1.107). Catalysed by uroporphyrin-III C-methyltransferase / precorrin-2 dehydrogenase / sirohydrochlorin ferrochelatase: OAG1_37150; uroporphyrin-III C-methyltransferase: cobA (OAG1_01070); uroporphyrin-III C-methyltransferase: OAG1_40140.
Precorrin 2 <=> Sirohydrochlorin. Precorrin 2 + NAD+ <=> Sirohydrochlorin + NADH + H+ (R03947, EC 1.3.1.76). Catalysed by uroporphyrin-III C-methyltransferase / precorrin-2 dehydrogenase / sirohydrochlorin ferrochelatase: OAG1_37150.
Isocitrate <=> Glyoxylate. Isocitrate <=> Succinate + Glyoxylate (R00479, EC 4.1.3.1). Catalysed by isocitrate/methylisocitrate lyase: OAG1_14760.
Isocitrate <=> 2-Oxoglutarate. Isocitrate + NAD+ <=> 2-Oxoglutarate + CO2 + NADH + H+ (R00709, EC 1.1.1.41). Catalysed by isocitrate dehydrogenase (NAD+): OAG1_26900.
3-Phospho-D-glycerate <=> 3-Phosphonooxypyruvate. 3-Phospho-D-glycerate + NAD+ <=> 3-Phosphonooxypyruvate + NADH + H+ (R01513, EC 1.1.1.95). Catalysed by D-3-phosphoglycerate dehydrogenase / 2-oxoglutarate reductase: OAG1_11120, OAG1_33980.
Glycerone phosphate <=> Methylglyoxal. Glycerone phosphate <=> Methylglyoxal + Orthophosphate (R01016, EC 4.2.3.3). Catalysed by methylglyoxal synthase: mgsA (OAG1_34680).
D-Ribose 5-phosphate <=> 5-Phospho-alpha-D-ribose 1-diphosphate. ATP + D-Ribose 5-phosphate <=> AMP + 5-Phospho-alpha-D-ribose 1-diphosphate (R01049, EC 2.7.6.1). Catalysed by ribose-phosphate pyrophosphokinase: prs (OAG1_13860).
L-Lysine <=> N6-Hydroxy-L-lysine. L-Lysine + Oxygen + NADPH + H+ <=> N6-Hydroxy-L-lysine + NADP+ + H2O (R00448, EC 1.14.13.59). Catalysed by lysine N6-hydroxylase: iucD (OAG1_07840).
N2-Citryl-N6-acetyl-N6-hydroxy-L-lysine <=> Aerobactin. N2-Citryl-N6-acetyl-N6-hydroxy-L-lysine + N6-Acetyl-N6-hydroxy-L-lysine + ATP <=> Aerobactin + AMP + Diphosphate (R10091, EC 6.3.2.39). Catalysed by aerobactin synthase: iucC (OAG1_07920).
Glutaconyl-1-CoA <=> Crotonoyl-CoA. Glutaconyl-1-CoA <=> Crotonoyl-CoA + CO2 (R03028, EC 1.3.8.6, 7.2.4.5). Catalysed by carboxybiotin decarboxylase: OAG1_13010.
L-Serine <=> O-Acetyl-L-serine. L-Serine + Acetyl-CoA <=> O-Acetyl-L-serine + CoA (R00586, EC 2.3.1.30). Catalysed by serine O-acetyltransferase: cysE (OAG1_03620), OAG1_05720.
Hydrogen sulfide + O-Acetyl-L-serine <=> Acetate + L-Cysteine. O-Acetyl-L-serine + Hydrogen sulfide <=> L-Cysteine + Acetate (R00897, EC 2.5.1.47). Catalysed by cysteine synthase: OAG1_29560.
L-Serine <=> 5,10-Methylenetetrahydromethanopterin. L-Serine + 5,6,7,8-Tetrahydromethanopterin <=> 5,10-Methylenetetrahydromethanopterin + Glycine + H2O (R09099, EC 2.1.2.1). Catalysed by glycine hydroxymethyltransferase: glyA.
2-Phospho-D-glycerate <=> 3-Phospho-D-glycerate (R01518, EC 5.4.2.12). Catalysed by 2,3-bisphosphoglycerate-independent phosphoglycerate mutase: gpmI (OAG1_36970).
alpha-D-Glucose 6-phosphate <=> beta-D-Fructose 6-phosphate (R02740, EC 5.3.1.9). Catalysed by glucose-6-phosphate isomerase: pgi.
4-Hydroxybenzoate <=> Phenol. 4-Hydroxybenzoate <=> Phenol + CO2 (R01238, EC 4.1.1.61). Catalysed by flavin prenyltransferase: ubiX (OAG1_21690).
S-(Hydroxymethyl)glutathione <=> S-Formylglutathione. S-(Hydroxymethyl)glutathione + NAD+ <=> S-Formylglutathione + NADH + H+ (R06983, EC 1.1.1.284). Catalysed by S-(hydroxymethyl)glutathione dehydrogenase / alcohol dehydrogenase: frmA (OAG1_25960).
S-Formylglutathione <=> Formate. S-Formylglutathione + H2O <=> Formate + Glutathione (R00527, EC 3.1.2.12). Catalysed by S-formylglutathione hydrolase: frmB (OAG1_25950).
Methylamine <=> N-Methyl-L-glutamate. Methylamine + L-Glutamate <=> Ammonia + N-Methyl-L-glutamate (R01586, EC 2.1.1.21). Catalysed by methylamine---glutamate N-methyltransferase subunit C: OAG1_02710.
D-Gluconic acid <=> 6-Phospho-D-gluconate. ATP + D-Gluconic acid <=> ADP + 6-Phospho-D-gluconate (R01737, EC 2.7.1.12). Catalysed by gluconokinase: OAG1_10250.
L-Aspartate 4-semialdehyde <=> (2S,4S)-4-Hydroxy-2,3,4,5-tetrahydrodipicolinate. L-Aspartate 4-semialdehyde + Pyruvate <=> (2S,4S)-4-Hydroxy-2,3,4,5-tetrahydrodipicolinate + H2O (R10147, EC 4.3.3.7). Catalysed by 4-hydroxy-tetrahydrodipicolinate synthase: dapA-2 (OAG1_10570).
3-Hydroxypimeloyl-CoA <=> 3-Oxopimeloyl-CoA. 3-Hydroxypimeloyl-CoA + NAD+ <=> 3-Oxopimeloyl-CoA + NADH + H+ (R05305, EC 1.1.1.35). Catalysed by 3-hydroxyacyl-CoA dehydrogenase / enoyl-CoA hydratase / 3-hydroxybutyryl-CoA epimerase: fadJ; 3-hydroxyacyl-CoA dehydrogenase / enoyl-CoA hydratase / 3-hydroxybutyryl-CoA epimerase / enoyl-CoA isomerase: fadB.
3-Oxopimeloyl-CoA <=> Glutaryl-CoA. 3-Oxopimeloyl-CoA + CoA <=> Glutaryl-CoA + Acetyl-CoA (R05586, EC 2.3.1.16). Catalysed by acetyl-CoA acyltransferase: fadA, fadI.
Xanthine <=> Urate. Xanthine + NAD+ + H2O <=> Urate + NADH + H+ (R02103, EC 1.17.1.4). Catalysed by xanthine dehydrogenase small subunit: OAG1_25750; xanthine dehydrogenase large subunit: xdhB (OAG1_25760).
5-Hydroxyisourate <=> 5-Hydroxy-2-oxo-4-ureido-2,5-dihydro-1H-imidazole-5-carboxylate. 5-Hydroxyisourate + H2O <=> 5-Hydroxy-2-oxo-4-ureido-2,5-dihydro-1H-imidazole-5-carboxylate (R06601, EC 3.5.2.17). Catalysed by 5-hydroxyisourate hydrolase: OAG1_25790.
5-Hydroxy-2-oxo-4-ureido-2,5-dihydro-1H-imidazole-5-carboxylate <=> (S)-Allantoin. 5-Hydroxy-2-oxo-4-ureido-2,5-dihydro-1H-imidazole-5-carboxylate <=> (S)-Allantoin + CO2 (R06604, EC 4.1.1.97). Catalysed by 2-oxo-4-hydroxy-4-carboxy-5-ureidoimidazoline decarboxylase: OAG1_25780.
(S)-Allantoin <=> Allantoate. (S)-Allantoin + H2O <=> Allantoate (R02425, EC 3.5.2.5). Catalysed by allantoinase: OAG1_25530.
Allantoate <=> (S)-Ureidoglycolate + Urea. Allantoate + H2O <=> (S)-Ureidoglycolate + Urea (R02422, EC 3.5.3.4). Catalysed by allantoicase: alc (OAG1_28200).
Urea <=> HCO3- + Ammonia. Urea + 2 H2O <=> HCO3- + 2 Ammonia (R13420, EC 3.5.1.5). Catalysed by urease subunit alpha: ureC (OAG1_39500); urease subunit beta: ureB (OAG1_39490); urease subunit gamma: ureA (OAG1_39480).
Ammonia <=> L-Glutamine. ATP + L-Glutamate + Ammonia <=> ADP + Orthophosphate + L-Glutamine (R00253, EC 6.3.1.2). Catalysed by glutamine synthetase: glnA (OAG1_01960), OAG1_02640, spuI (OAG1_02650).
3'-Phosphoadenylyl sulfate <=> Adenylyl sulfate. 3'-Phosphoadenylyl sulfate + H2O <=> Adenylyl sulfate + Orthophosphate (R00508, EC 3.1.3.7). Catalysed by 3'(2'), 5'-bisphosphate nucleotidase: cysQ-1 (OAG1_03140), cysQ (OAG1_28560).
O-Succinyl-L-homoserine + Hydrogen sulfide <=> L-Homocysteine + Succinate (R01288, EC 2.5.1.48). Catalysed by cystathionine gamma-synthase: metB (OAG1_03790).
Nitrogen <=> Ammonia. 16 ATP + Nitrogen + 8 Reduced ferredoxin + 8 H+ + 16 H2O <=> 16 Orthophosphate + 16 ADP + 8 Oxidized ferredoxin + 2 Ammonia + Hydrogen (R05185, EC 1.18.6.1). Catalysed by nitrogenase molybdenum-iron protein alpha chain: OAG1_20070; nitrogenase iron protein NifH: nifH; nitrogenase molybdenum-iron protein beta chain: nifK.
Thiosulfate <=> Sulfite. Thiosulfate + Cyanide ion <=> Sulfite + Thiocyanate (R01931, EC 2.8.1.1). Catalysed by thiosulfate sulfurtransferase: glpE (OAG1_03300); thiosulfate sulfurtransferase: OAG1_04760.
D-Glucose 1-phosphate <=> UDP-glucose. UTP + D-Glucose 1-phosphate <=> Diphosphate + UDP-glucose (R00289, EC 2.7.7.9). Catalysed by UTP--glucose-1-phosphate uridylyltransferase: OAG1_14440, OAG1_26410.
UDP-glucose <=> UDP-glucuronate. UDP-glucose + H2O + 2 NAD+ <=> UDP-glucuronate + 2 NADH + 2 H+ (R00286, EC 1.1.1.22). Catalysed by UDPglucose 6-dehydrogenase: OAG1_15640.
O-Phospho-L-serine <=> L-Serine. O-Phospho-L-serine + H2O <=> L-Serine + Orthophosphate (R00582, EC 3.1.3.3). Catalysed by phosphoserine phosphatase: OAG1_08320.
(R)-Lactate <=> Pyruvate. (R)-Lactate + NAD+ <=> Pyruvate + NADH + H+ (R00704, EC 1.1.1.28). Catalysed by D-lactate dehydrogenase: ldhA (OAG1_14260).
Ethanol <=> Acetaldehyde. Ethanol + NAD+ <=> Acetaldehyde + NADH + H+ (R00754, EC 1.1.1.1). Catalysed by S-(hydroxymethyl)glutathione dehydrogenase / alcohol dehydrogenase: frmA; acetaldehyde dehydrogenase / alcohol dehydrogenase: OAG1_28700; alcohol dehydrogenase: OAG1_27990.
D-Fructose 1-phosphate <=> Glycerone phosphate. D-Fructose 1-phosphate <=> Glycerone phosphate + D-Glyceraldehyde (R02568, EC 4.1.2.13). Catalysed by fructose-bisphosphate aldolase, class II: fbaA.
alpha-D-Glucose <=> beta-D-Glucose (R01602, EC 5.1.3.3). Catalysed by aldose 1-epimerase: galM (OAG1_02750).
D-Glucono-1,5-lactone <=> D-Gluconic acid. D-Glucono-1,5-lactone + H2O <=> D-Gluconic acid (R01519, EC 3.1.1.17). Catalysed by gluconolactonase: gnl (OAG1_09620).
beta-D-Glucose <=> beta-D-Glucose 6-phosphate. ATP + beta-D-Glucose <=> ADP + beta-D-Glucose 6-phosphate (R01600, EC 2.7.1.2). Catalysed by glucokinase: glk (OAG1_19140).
beta-D-Glucose <=> beta-D-Glucose 6-phosphate. Polyphosphate + beta-D-Glucose <=> Polyphosphate + beta-D-Glucose 6-phosphate (R02187, EC 2.7.1.63). Catalysed by polyphosphate glucokinase: OAG1_05170.
alpha-D-Glucose <=> alpha-D-Glucose 6-phosphate. ATP + alpha-D-Glucose <=> ADP + alpha-D-Glucose 6-phosphate (R01786, EC 2.7.1.2). Catalysed by glucokinase: glk.
alpha-D-Glucose <=> alpha-D-Glucose 6-phosphate. Polyphosphate + alpha-D-Glucose <=> Polyphosphate + alpha-D-Glucose 6-phosphate (R02189, EC 2.7.1.63). Catalysed by polyphosphate glucokinase: OAG1_05170.
D-Glucose 1-phosphate <=> alpha-D-Glucose 6-phosphate (R00959, EC 5.4.2.2). Catalysed by phosphoglucomutase: pgm (OAG1_21600).
Butanal <=> Butanoyl-CoA. Butanal + CoA + NAD+ <=> Butanoyl-CoA + NADH + H+ (R01172, EC 1.2.1.10). Catalysed by acetaldehyde dehydrogenase / alcohol dehydrogenase: OAG1_28700.
Butanoyl-CoA <=> Crotonoyl-CoA. Butanoyl-CoA + NAD+ <=> Crotonoyl-CoA + NADH + H+ (R01171, EC 1.3.1.44). Catalysed by enoyl-[acyl-carrier protein] reductase / trans-2-enoyl-CoA reductase (NAD+): fabV_1 (OAG1_17010), fabV_2 (OAG1_40540).
Benzoyl phosphate <=> Benzoate. Benzoyl phosphate + H2O <=> Benzoate + Orthophosphate (R01421, EC 3.6.1.7). Catalysed by acylphosphatase: acyP (OAG1_19530).
Pyridoxamine <=> Pyridoxal. Pyridoxamine + H2O + Oxygen <=> Pyridoxal + Ammonia + Hydrogen peroxide (R01710, EC 1.4.3.5). Catalysed by pyridoxamine 5'-phosphate oxidase: pdxH (OAG1_13210).
Pyridoxine <=> Pyridoxal. Pyridoxine + Oxygen <=> Pyridoxal + Hydrogen peroxide (R01711, EC 1.4.3.5). Catalysed by pyridoxamine 5'-phosphate oxidase: pdxH.
L-Homoserine <=> O-Phospho-L-homoserine. ATP + L-Homoserine <=> ADP + O-Phospho-L-homoserine (R01771, EC 2.7.1.39). Catalysed by homoserine kinase: thrB (OAG1_34590).
O-Phospho-L-homoserine <=> L-Threonine. O-Phospho-L-homoserine + H2O <=> L-Threonine + Orthophosphate (R01466, EC 4.2.3.1). Catalysed by threonine synthase: OAG1_34580.
L-Threonine <=> Glycine. L-Threonine <=> Glycine + Acetaldehyde (R00751, EC 4.1.2.48). Catalysed by threonine aldolase: OAG1_13250.
L-Homoserine <=> L-Aspartate 4-semialdehyde. L-Homoserine + NAD+ <=> L-Aspartate 4-semialdehyde + NADH + H+ (R01773, EC 1.1.1.3). Catalysed by bifunctional aspartokinase / homoserine dehydrogenase 1: thrA; bifunctional aspartokinase / homoserine dehydrogenase 2: metL.
L-Homoserine <=> L-Aspartate 4-semialdehyde. L-Homoserine + NADP+ <=> L-Aspartate 4-semialdehyde + NADPH + H+ (R01775, EC 1.1.1.3). Catalysed by bifunctional aspartokinase / homoserine dehydrogenase 1: thrA; bifunctional aspartokinase / homoserine dehydrogenase 2: metL.
L-Homoserine <=> O-Succinyl-L-homoserine. Succinyl-CoA + L-Homoserine <=> CoA + O-Succinyl-L-homoserine (R01777, EC 2.3.1.46). Catalysed by homoserine O-succinyltransferase/O-acetyltransferase: metA (OAG1_04070).
(S)-Lactaldehyde <=> (S)-Lactate. (S)-Lactaldehyde + NAD+ + H2O <=> (S)-Lactate + NADH + H+ (R01446, EC 1.2.1.22). Catalysed by lactaldehyde dehydrogenase / glycolaldehyde dehydrogenase: aldA, OAG1_34240.
(S)-Lactate <=> Pyruvate. (S)-Lactate + NAD+ <=> Pyruvate + NADH + H+ (R00703, EC 1.1.1.27). Catalysed by L-lactate dehydrogenase: ldh (OAG1_12410).
Trimethylamine N-oxide <=> Trimethylamine. Trimethylamine + 2 Ferricytochrome c + H2O <=> Trimethylamine N-oxide + 2 Ferrocytochrome c + 2 H+ (R02560, EC 1.7.2.3). Catalysed by trimethylamine-N-oxide reductase (cytochrome c): torA (OAG1_39630).
epsilon-Caprolactone <=> 6-Hydroxyhexanoic acid. epsilon-Caprolactone + H2O <=> 6-Hydroxyhexanoic acid (R03751, EC 3.1.1.17). Catalysed by gluconolactonase: gnl.
N-Succinyl-LL-2,6-diaminoheptanedioate <=> LL-2,6-Diaminoheptanedioate. N-Succinyl-LL-2,6-diaminoheptanedioate + H2O <=> Succinate + LL-2,6-Diaminoheptanedioate (R02734, EC 3.5.1.18). Catalysed by succinyl-diaminopimelate desuccinylase: dapE (OAG1_29610).
LL-2,6-Diaminoheptanedioate <=> meso-2,6-Diaminoheptanedioate (R02735, EC 5.1.1.7). Catalysed by diaminopimelate epimerase: dapF (OAG1_40080).
meso-2,6-Diaminoheptanedioate <=> L-Lysine. meso-2,6-Diaminoheptanedioate <=> L-Lysine + CO2 (R00451, EC 4.1.1.20). Catalysed by diaminopimelate decarboxylase: lysA (OAG1_40090).
D-Fructose <=> D-Fructose 1-phosphate. Protein N(pi)-phospho-L-histidine + D-Fructose <=> Protein histidine + D-Fructose 1-phosphate (R03232, EC 2.7.1.202). Catalysed by fructose PTS system EIIA component: OAG1_19950.
2-Carboxy-2,5-dihydro-5-oxofuran-2-acetate <=> 2-Oxo-2,3-dihydrofuran-5-acetate. 2-Carboxy-2,5-dihydro-5-oxofuran-2-acetate <=> 2-Oxo-2,3-dihydrofuran-5-acetate + CO2 (R03470, EC 4.1.1.44). Catalysed by 4-carboxymuconolactone decarboxylase: OAG1_22590.
7-Methyl-3-oxo-6-octenoyl-CoA <=> 5-Methylhex-4-enoyl-CoA + Acetyl-CoA. 7-Methyl-3-oxo-6-octenoyl-CoA + CoA <=> 5-Methylhex-4-enoyl-CoA + Acetyl-CoA (R08091, EC 2.3.1.16). Catalysed by acetyl-CoA acyltransferase: fadA, fadI.
(2E)-5-Methylhexa-2,4-dienoyl-CoA <=> 3-Hydroxy-5-methylhex-4-enoyl-CoA. (2E)-5-Methylhexa-2,4-dienoyl-CoA + H2O <=> 3-Hydroxy-5-methylhex-4-enoyl-CoA (R08093, EC 4.2.1.17). Catalysed by 3-hydroxyacyl-CoA dehydrogenase / enoyl-CoA hydratase / 3-hydroxybutyryl-CoA epimerase: fadJ; 3-hydroxyacyl-CoA dehydrogenase / enoyl-CoA hydratase / 3-hydroxybutyryl-CoA epimerase / enoyl-CoA isomerase: fadB.
3-Hydroxy-5-methylhex-4-enoyl-CoA <=> 5-Methyl-3-oxo-4-hexenoyl-CoA. 3-Hydroxy-5-methylhex-4-enoyl-CoA + NAD+ <=> 5-Methyl-3-oxo-4-hexenoyl-CoA + NADH + H+ (R08094, EC 1.1.1.35). Catalysed by 3-hydroxyacyl-CoA dehydrogenase / enoyl-CoA hydratase / 3-hydroxybutyryl-CoA epimerase: fadJ; 3-hydroxyacyl-CoA dehydrogenase / enoyl-CoA hydratase / 3-hydroxybutyryl-CoA epimerase / enoyl-CoA isomerase: fadB.
5-Methyl-3-oxo-4-hexenoyl-CoA <=> 3-Methylcrotonyl-CoA. 5-Methyl-3-oxo-4-hexenoyl-CoA + CoA <=> 3-Methylcrotonyl-CoA + Acetyl-CoA (R08095, EC 2.3.1.16). Catalysed by acetyl-CoA acyltransferase: fadA, fadI.
O-Phospho-L-serine <=> 3-Phosphonooxypyruvate. O-Phospho-L-serine + 2-Oxoglutarate <=> 3-Phosphonooxypyruvate + L-Glutamate (R04173, EC 2.6.1.52). Catalysed by phosphoserine aminotransferase: OAG1_11110, serC (OAG1_14920).
2,3,4,5-Tetrahydrodipicolinate <=> (2S,4S)-4-Hydroxy-2,3,4,5-tetrahydrodipicolinate. 2,3,4,5-Tetrahydrodipicolinate + NAD+ + H2O <=> (2S,4S)-4-Hydroxy-2,3,4,5-tetrahydrodipicolinate + NADH + H+ (R04198, EC 1.17.1.8). Catalysed by 4-hydroxy-tetrahydrodipicolinate reductase: dapB (OAG1_30140).
2,3,4,5-Tetrahydrodipicolinate <=> (2S,4S)-4-Hydroxy-2,3,4,5-tetrahydrodipicolinate. 2,3,4,5-Tetrahydrodipicolinate + NADP+ + H2O <=> (2S,4S)-4-Hydroxy-2,3,4,5-tetrahydrodipicolinate + NADPH + H+ (R04199, EC 1.17.1.8). Catalysed by 4-hydroxy-tetrahydrodipicolinate reductase: dapB.
Protoanemonin <=> cis-Acetylacrylate. Protoanemonin + H2O <=> cis-Acetylacrylate (R05510, EC 3.1.1.45). Catalysed by carboxymethylenebutenolidase: OAG1_18480.
2,3,4,5-Tetrahydrodipicolinate <=> N-Succinyl-2-L-amino-6-oxoheptanedioate. Succinyl-CoA + 2,3,4,5-Tetrahydrodipicolinate + H2O <=> CoA + N-Succinyl-2-L-amino-6-oxoheptanedioate (R04365, EC 2.3.1.117). Catalysed by 2,3,4,5-tetrahydropyridine-2,6-dicarboxylate N-succinyltransferase: dapD (OAG1_26720).
N-Succinyl-LL-2,6-diaminoheptanedioate <=> N-Succinyl-2-L-amino-6-oxoheptanedioate. N-Succinyl-LL-2,6-diaminoheptanedioate + 2-Oxoglutarate <=> N-Succinyl-2-L-amino-6-oxoheptanedioate + L-Glutamate (R04475, EC 2.6.1.17). Catalysed by acetylornithine/N-succinyldiaminopimelate aminotransferase: argD (OAG1_36210).
cis-4-Carboxymethylenebut-2-en-4-olide <=> 2-Maleylacetate. cis-4-Carboxymethylenebut-2-en-4-olide + H2O <=> 2-Maleylacetate (R03893, EC 3.1.1.45). Catalysed by carboxymethylenebutenolidase: OAG1_18480.
Chloroacetic acid <=> Glycolate. Chloroacetic acid + H2O <=> Glycolate + Hydrochloric acid (R05287, EC 3.8.1.2). Catalysed by 2-haloacid dehalogenase: OAG1_33400.
trans-3-Chloro-2-propene-1-ol <=> trans-3-Chloroallyl aldehyde. trans-3-Chloro-2-propene-1-ol + NAD+ <=> trans-3-Chloroallyl aldehyde + NADH + H+ (R05233, EC 1.1.1.1). Catalysed by S-(hydroxymethyl)glutathione dehydrogenase / alcohol dehydrogenase: frmA; acetaldehyde dehydrogenase / alcohol dehydrogenase: OAG1_28700; alcohol dehydrogenase: OAG1_27990.
cis-3-Chloro-2-propene-1-ol <=> cis-3-Chloroallyl aldehyde. cis-3-Chloro-2-propene-1-ol + NAD+ <=> cis-3-Chloroallyl aldehyde + NADH + H+ (R05234, EC 1.1.1.1). Catalysed by S-(hydroxymethyl)glutathione dehydrogenase / alcohol dehydrogenase: frmA; acetaldehyde dehydrogenase / alcohol dehydrogenase: OAG1_28700; alcohol dehydrogenase: OAG1_27990.
Benzoylacetyl-CoA <=> Benzoyl-CoA. Benzoylacetyl-CoA + CoA <=> Benzoyl-CoA + Acetyl-CoA (R05506, EC 2.3.1.16). Catalysed by acetyl-CoA acyltransferase: fadA, fadI.
cis-2-Chloro-4-carboxymethylenebut-2-en-1,4-olide <=> 2-Chloromaleylacetate. cis-2-Chloro-4-carboxymethylenebut-2-en-1,4-olide + H2O <=> 2-Chloromaleylacetate (R05511, EC 3.1.1.45). Catalysed by carboxymethylenebutenolidase: OAG1_18480.
trans-4-Carboxymethylenebut-2-en-4-olide <=> 2-Maleylacetate. trans-4-Carboxymethylenebut-2-en-4-olide + H2O <=> 2-Maleylacetate (R06838, EC 3.1.1.45). Catalysed by carboxymethylenebutenolidase: OAG1_18480.
Urea-1-carboxylate <=> CO2. Urea-1-carboxylate + H2O <=> 2 CO2 + 2 Ammonia (R00005, EC 3.5.1.54). Catalysed by allophanate hydrolase: OAG1_22800.
2,5-Dichloro-carboxymethylenebut-2-en-4-olide <=> 2,5-Dichloro-4-oxohex-2-enedioate. 2,5-Dichloro-carboxymethylenebut-2-en-4-olide + H2O <=> 2,5-Dichloro-4-oxohex-2-enedioate (R06835, EC 3.1.1.45). Catalysed by carboxymethylenebutenolidase: OAG1_18480.
1-Hydroxymethylnaphthalene <=> 1-Naphthaldehyde. 1-Hydroxymethylnaphthalene + NAD+ <=> 1-Naphthaldehyde + NADH + H+ (R06917, EC 1.1.1.1). Catalysed by S-(hydroxymethyl)glutathione dehydrogenase / alcohol dehydrogenase: frmA; acetaldehyde dehydrogenase / alcohol dehydrogenase: OAG1_28700; alcohol dehydrogenase: OAG1_27990.
(2-Naphthyl)methanol <=> 2-Naphthaldehyde. (2-Naphthyl)methanol + NAD+ <=> 2-Naphthaldehyde + NADH + H+ (R06927, EC 1.1.1.1). Catalysed by S-(hydroxymethyl)glutathione dehydrogenase / alcohol dehydrogenase: frmA; acetaldehyde dehydrogenase / alcohol dehydrogenase: OAG1_28700; alcohol dehydrogenase: OAG1_27990.
Trinitrotoluene <=> 4-Hydroxylamino-2,6-dinitrotoluene. Trinitrotoluene + 2 NADPH + 2 H+ <=> 4-Hydroxylamino-2,6-dinitrotoluene + 2 NADP+ + H2O (R08014, EC 1.-.-.-). Catalysed by N-ethylmaleimide reductase: OAG1_28270, sye1 (OAG1_31040).
Trinitrotoluene <=> 4-Hydroxylamino-2,6-dinitrotoluene. Trinitrotoluene + 2 NADH + 2 H+ <=> 4-Hydroxylamino-2,6-dinitrotoluene + 2 NAD+ + H2O (R08017, EC 1.-.-.-). Catalysed by N-ethylmaleimide reductase: OAG1_28270, sye1.
Trinitrotoluene <=> 2-Hydroxylamino-4,6-dinitrotoluene. Trinitrotoluene + 2 NADH + 2 H+ <=> 2-Hydroxylamino-4,6-dinitrotoluene + 2 NAD+ + H2O (R08042, EC 1.-.-.-). Catalysed by N-ethylmaleimide reductase: OAG1_28270, sye1.
5-Fluoromuconolactone <=> 2-Maleylacetate. 5-Fluoromuconolactone + H2O <=> 2-Maleylacetate + Hydrofluoric acid (R08120, EC 3.1.1.45). Catalysed by carboxymethylenebutenolidase: OAG1_18480.
4-Fluoromuconolactone <=> 2-Maleylacetate. 4-Fluoromuconolactone + H2O <=> 2-Maleylacetate + Hydrofluoric acid (R08121, EC 3.1.1.45). Catalysed by carboxymethylenebutenolidase: OAG1_18480.
2,3,5-Trichlorodienelactone <=> 2,3,5-Trichloromaleylacetate. 2,3,5-Trichlorodienelactone + H2O <=> 2,3,5-Trichloromaleylacetate (R09136, EC 3.1.1.45). Catalysed by carboxymethylenebutenolidase: OAG1_18480.
3-Chloro-2-methyldienelactone <=> 3-Chloro-2-methylmaleylacetate. 3-Chloro-2-methyldienelactone + H2O <=> 3-Chloro-2-methylmaleylacetate (R09220, EC 3.1.1.45). Catalysed by carboxymethylenebutenolidase: OAG1_18480.
2-Chloro-5-methyl-cis-dienelactone <=> 2-Chloro-5-methylmaleylacetate. 2-Chloro-5-methyl-cis-dienelactone + H2O <=> 2-Chloro-5-methylmaleylacetate (R09222, EC 3.1.1.45). Catalysed by carboxymethylenebutenolidase: OAG1_18480.
3,24-Dioxocholest-4-en-26-oyl-CoA <=> 3-Oxochol-4-en-24-oyl-CoA. 3,24-Dioxocholest-4-en-26-oyl-CoA + CoA <=> 3-Oxochol-4-en-24-oyl-CoA + Propanoyl-CoA (R13467, EC 2.3.1.16). Catalysed by acetyl-CoA acyltransferase: fadA, fadI.
3,22-Dioxochol-4-en-24-oyl-CoA <=> 3-Oxopregnene-20-carboxyl-CoA. 3,22-Dioxochol-4-en-24-oyl-CoA + CoA <=> 3-Oxopregnene-20-carboxyl-CoA + Acetyl-CoA (R13471, EC 2.3.1.16). Catalysed by acetyl-CoA acyltransferase: fadA, fadI.
3-[(3aS,4S,5R,7aS)-5-Hydroxy-7a-methyl-1-oxooctahydro-1H-inden-4-yl]-3-oxopropanoyl-CoA <=> (3aS,4S,5R,7aS)-5-Hydroxy-7a-methyl-1-oxooctahydro-1H-indene-4-carboxyl-CoA + Acetyl-CoA. 3-[(3aS,4S,5R,7aS)-5-Hydroxy-7a-methyl-1-oxooctahydro-1H-inden-4-yl]-3-oxopropanoyl-CoA + CoA <=> (3aS,4S,5R,7aS)-5-Hydroxy-7a-methyl-1-oxooctahydro-1H-indene-4-carboxyl-CoA + Acetyl-CoA (R13479, EC 2.3.1.16). Catalysed by acetyl-CoA acyltransferase: fadA, fadI.
9-Carboxy-6-methyl-3,7-dioxononanoyl-CoA <=> 7-Carboxy-4-methyl-5-oxoheptanoyl-CoA. 9-Carboxy-6-methyl-3,7-dioxononanoyl-CoA + CoA <=> 7-Carboxy-4-methyl-5-oxoheptanoyl-CoA + Acetyl-CoA (R13483, EC 2.3.1.16). Catalysed by acetyl-CoA acyltransferase: fadA, fadI.
Guanidine <=> Carboxyguanidine. ATP + Guanidine + HCO3- <=> ADP + Orthophosphate + Carboxyguanidine (R13626, EC 6.3.4.26). Catalysed by urea/guanidine carboxylase: OAG1_22810.
Carboxyguanidine <=> Urea-1-carboxylate. Carboxyguanidine + H2O <=> Urea-1-carboxylate + Ammonia (R13628, EC 3.5.1.140). Catalysed by carboxyguanidine deiminase: OAG1_22830; carboxyguanidine deiminase: OAG1_22820.

Other genes on the map
OAG1_39620: trimethylamine-N-oxide reductase (cytochrome c), cytochrome c-type subunit TorC [K03532]
OAG1_27120: ferredoxin, 2Fe-2S [K04755]
kdgF (OAG1_24500): pectin degradation protein kdgF [K26933; EC 4.2.99.25]

Modules complete in this genome
Pentose phosphate pathway, non-oxidative phase, fructose-6P => ribose-5P (M00007)
Assimilatory sulfate reduction, sulfate => H2S (M00176)
Dissimilatory nitrate reduction, nitrate => ammonia (M00530)
Phosphate acetyltransferase-acetate kinase pathway, acetyl-CoA => acetate (M00579)
CAM (Crassulacean acid metabolism), dark (M00168)
Nitrogen fixation, nitrogen => ammonia (M00175)
Methylcitrate cycle (M00982)
